# Arginine biosynthesis - Pseudoalteromonas sp. CuT4-3
KEGG pathway pscu00220
Organism: Pseudoalteromonas sp. CuT4-3 (Prokaryotes > Bacteria > other Gammaproteobacteria > Pseudoalteromonas)
Derived from the reference map by orthology, which does not show that the pathway is active here.
Only part of this genome's gene assignments is listed here.
Class: Metabolism > Amino acid metabolism

## Reactions
- Ammonia => L-Glutamine. ATP + L-Glutamate + Ammonia <=> ADP + Orthophosphate + L-Glutamine (R00253, EC 6.3.1.2). Catalysed by glutamine synthetase: glnA (VOI46_00945).
- L-Glutamine => Carbamoyl phosphate. 2 ATP + L-Glutamine + HCO3- + H2O <=> 2 ADP + Orthophosphate + L-Glutamate + Carbamoyl phosphate (R00575, EC 6.3.5.5). Catalysed by carbamoyl-phosphate synthase large subunit: carB (VOI46_09675); carbamoyl-phosphate synthase small subunit: carA (VOI46_09680).
- L-Glutamine => Ammonia. L-Glutamine + H2O <=> L-Glutamate + Ammonia (R00256, EC 6.3.5.5). Catalysed by carbamoyl-phosphate synthase large subunit: carB; carbamoyl-phosphate synthase small subunit: carA.
